Nitrogen metabolism in Catonella morbi ATCC 51271
Subsystem of 592026.3 (emmamglass/ProbioticsAndWomensHealth), a genome-scale metabolic model of Catonella morbi ATCC 51271. It holds 4 reactions and 8 genes.
The model file names no subsystems; reactions are grouped by the subsystem or pathway that their identifiers have in BiGG, VMH, KEGG or MetaCyc, so a group may be only a fragment of its pathway.
Gene identifiers with a prefix, such as adc:FOC79_09435, appear to be sequence matches in KEGG and can belong to other species.

1. ATP:carbamate phosphotransferase (rxn01016_c), EC 2.7.2.2
   Carbamate + ATP <-> ADP + Carbamoylphosphate  (cytosol)
   Genes: haxi:HAALTHF_04080n or adc:FOC79_09435 or oih:OB1080 or adc:FOC79_09430

2. reduced ferredoxin:dinitrogen oxidoreductase (ATP-hydrolysing) (rxn06874_c), EC 1.18.6.1
   N2 + 16 H2O + 16 ATP + 8 Reducedferredoxin <-> H2 + 16 ADP + 16 Phosphate + 2 NH3 + 6 H+ + 8 Oxidizedferredoxin  (cytosol)
   Genes: ctyk:CTK_C16040

3. ethylnitronate:oxygen 2-oxidoreductase (nitrite-forming) (rxn14250_c), EC 1.13.12.16
   Ethylnitronate + O2 + H+ + FMNH2 <-> H2O + FMN + Acetaldehyde + Nitrite  (cytosol)
   Genes: amij:EQM06_11510

4. ammonium-hydroxide:NADP+ oxidoreductase (rxn14028_c), EC 1.7.1.4
   Nitrite + 3 NADH + 4 H+ -> NH4OH + H2O + 3 NAD  (cytosol)
   Genes: drt:Dret_1495 or has:Halsa_1401